AGORA2 Salmonella enterica subsp enterica serovar Heidelberg str SL476: Methionine and cysteine metabolism
Organism: Salmonella enterica subsp enterica serovar Heidelberg str SL476
29 reactions and 36 genes.

1. Methyltransferase, EC 2.1.1.-
   5 Methyltetrahydropteroyltri L glutamate + S-Adenosyl-L-homocysteine + H+ ⇌ S-Adenosyl-L-methionine + Tetrahydropteroyltri L glutamate  (cytosol)
   Genes: WP_000154192.1 or SEHA_RS20810
   MetaNetX MNXR29256

2. S-adenosyl-L-methionine:S-adenosyl-L-methionine 3-amino-3-carboxypropyltransferase
   3 S-Adenosyl-L-methionine ⇌ 3 5-Methylthioadenosine + 4 H+ + Nicotianamine  (cytosol)
   Genes: SEHA_RS13380 or WP_001682220.1

3. Adenosylhomocysteinase, EC 3.3.1.1
   S-Adenosyl-L-homocysteine + H2O ⇌ Adenosine + L-homocysteine  (cytosol)
   Genes: WP_001007166.1
   MetaNetX MNXR578

4. Cystathionine Beta-Synthase, EC 4.2.1.22
   L-homocysteine + L-serine → L-cystathionine + H2O  (cytosol)
   Genes: 454169.8.2590_5.peg or 454169.8.2603_7.peg
   Rhea 10115; KEGG R01290; MetaNetX MNXR97019

5. cystathionine b-lyase, EC 4.4.1.8
   L-cystathionine + H2O → L-homocysteine + Ammonium + Pyruvate  (cytosol)
   Genes: WP_000130270.1 or SEHA_RS16660
   MetaNetX MNXR93712

6. Methionine Synthase, EC 2.1.1.13
   5-Methyltetrahydrofolate + L-homocysteine → H+ + L-methionine + 5,6,7,8-Tetrahydrofolate  (cytosol)
   Genes: 454169.8.4279.peg
   Rhea 11175; KEGG R00946; MetaNetX MNXR101481

7. Methionine Adenosyltransferase, EC 2.5.1.6
   ATP + H2O + L-methionine → S-Adenosyl-L-methionine + phosphate + Diphosphate  (cytosol)
   Genes: SEHA_RS16300
   Rhea 21083; KEGG R00177; MetaNetX MNXR101407

8. methionine g lyase, EC 4.4.1.11
   H2O + L-methionine → 2-Oxobutanoate + Methanethiol + Ammonium  (cytosol)
   Genes: SEHA_RS10900
   MetaNetX MNXR83302

9. O-succinylhomoserine lyase (elimination), reversible, EC 4.2.99.9
   H2O + O-Succinyl-L-homoserine ⇌ 2-Oxobutanoate + H+ + Ammonium + Succinate  (cytosol)
   Genes: SEHA_RS21475 or WP_000197216.1
   MetaNetX MNXR84197

10. O-succinylhomoserine lyase reversible, EC 4.2.99.9
   L-cysteine + O-Succinyl-L-homoserine ⇌ L-cystathionine + H+ + Succinate  (cytosol)
   Genes: WP_000197216.1 or SEHA_RS21475
   MetaNetX MNXR15065

11. L-methionine methanethiol-lyase
   L-methionine ⇌ 2-Aminobut-2-enoate + Methanethiol  (cytosol)
   Genes: SEHA_RS10900

12. L-methionine-S-oxide reductase, reversible, EC 1.8.4.13, 1.8.4.14
   L-Methionine Sulfoxide + Reduced thioredoxin ⇌ H2O + L-methionine + Oxidized thioredoxin  (cytosol)
   Genes: SEHA_RS23320
   MetaNetX MNXR83306

13. cysteine synthase (Thiosulfate), EC 2.5.1.47
   O-Acetyl-L-serine + Reduced thioredoxin + thiosulfate(2-) ⇌ Acetate + L-cysteine + H+ + Sulfite + Oxidized thioredoxin  (cytosol)
   Genes: WP_001682220.1 or SEHA_RS13380
   MetaNetX MNXR82091

14. Cysteine Desulfhydrase, EC 4.4.1.1
   L-cysteine + H2O → Hydrogen sulfide + Ammonium + Pyruvate  (cytosol)
   Genes: SEHA_RS16660 or WP_000130270.1
   MetaNetX MNXR82085

15. cysteine synthase, EC 2.5.1.47
   O-Acetyl-L-serine + Hydrogen sulfide → Acetate + L-cysteine + H+  (cytosol)
   Genes: 454169.8.2590_5.peg or 454169.8.2603_7.peg
   MetaNetX MNXR30965

16. Cysteine Transaminase, EC 2.6.1.1, 2.6.1.3
   2-Oxoglutarate + L-cysteine ⇌ L-glutamate + 3-mercaptopyruvate  (cytosol)
   Genes: WP_000612076.1
   KEGG R00896; MetaNetX MNXR96990

17. 2-keto-4-methylthiobutyrate transamination, EC 2.6.1.5, 2.6.1.57
   2-keto-4-methylthiobutyrate + L-glutamate → 2-Oxoglutarate + L-methionine  (cytosol)
   Genes: SEHA_RS03950
   KEGG R07396; MetaNetX MNXR95923

18. 3-Mercaptopyruvate:Cyanide Sulfurtransferase, EC 2.8.1.2
   3-mercaptopyruvate + Sulfite → Pyruvate + thiosulfate(2-)  (cytosol)
   Genes: WP_000090727.1 or SEHA_RS04920
   Rhea 21743; KEGG R03105

19. 3-sulfolactate bisulfite-lyase
   3-Sulfolactate ⇌ H+ + Pyruvate + Sulfite  (cytosol)
   Genes: SEHA_RS08275 or WP_001237787.1

20. 3-Mercaptolactate:NAD+ Oxidoreductase, EC 1.1.1.27
   3-Mercaptolactate + NAD+ ⇌ H+ + 3-mercaptopyruvate + NADH  (cytosol)
   Genes: SEHA_RS19490
   MetaNetX MNXR69411

21. 3-Mercaptopyruvate Sulfurtransferase, EC 2.8.1.2
   hydrogen cyanide + 3-mercaptopyruvate → H+ + Pyruvate + thiocyanate  (cytosol)
   Genes: WP_000090727.1 or SEHA_RS04920
   KEGG R03106; MetaNetX MNXR101422

22. O-Acetyl-L-homoserine succinate-lyase (adding cysteine), EC 2.5.1.48
   O-Acetyl-L-homoserine + L-cysteine → Acetate + L-cystathionine + H+  (cytosol)
   Genes: 454169.8.4211.peg
   MetaNetX MNXR79604

23. 5 methyltetrahydropteroyltriglutamate homocysteine S methyltransferase, EC 2.1.1.14
   5 Methyltetrahydropteroyltri L glutamate + L-homocysteine → L-methionine + Tetrahydropteroyltri L glutamate  (cytosol)
   Genes: 454169.8.4078_18.peg
   MetaNetX MNXR7613

24. S-adenosylhomocysteine nucleosidase reversible, EC 3.2.2.9
   S-Adenosyl-L-homocysteine + H2O ⇌ Adenine + S-Ribosyl-L-homocysteine  (cytosol)
   Genes: SEHA_RS01670 and SEHA_RS01670
   MetaNetX MNXR579

25. S-ribosylhomocysteine cleavage enzyme, EC 4.4.1.21
   S-Ribosyl-L-homocysteine → 4,5-dihydroxy-2,3-pentanedione + L-homocysteine  (cytosol)
   Genes: WP_001130194.1 or SEHA_RS14810
   MetaNetX MNXR4623

26. homoserine O-succinyltransferase, EC 2.3.1.46
   L-homoserine + Succinyl-CoA → CoA + O-Succinyl-L-homoserine  (cytosol)
   Genes: 454169.8.4273.peg
   MetaNetX MNXR3051

27. RE3009C
   Phosphoadenosine phosphosulfate + Reduced thioredoxin → 2 H+ + adenosine 3,5-bismonophosphate(4-) + Sulfite + Oxidized thioredoxin  (cytosol)
   Genes: (SEHA_RS15460 and unknown gene) or WP_000534683.1
   MetaNetX MNXR83571

28. Serine acetyltransferase (EC 2.3.1.30)
   Acetyl-CoA + L-serine → O-Acetyl-L-serine + CoA  (cytosol)
   Genes: 454169.8.3822_1.peg
   MetaNetX MNXR4808

29. L-Serine Ammonia-Lyase Ec:4.3.1.17
   L-serine → Ammonium + Pyruvate  (cytosol)
   Genes: WP_000622080.1 or ((SEHA_RS15630 or SEHA_RS10250 or SEHA_RS12130 or SEHA_RS17255) and (SEHA_RS12130 or SEHA_RS17255 or SEHA_RS10250 or SEHA_RS15630))
   MetaNetX MNXR84190